# Tryptophan metabolism - Klebsiella pneumoniae subsp. pneumoniae KPNIH24
KEGG pathway kph00380
Organism: Klebsiella pneumoniae subsp. pneumoniae KPNIH24 (Prokaryotes > Bacteria > Enterobacteria > Klebsiella)
Derived from the reference map by orthology, which does not show that the pathway is active here.
Class: Metabolism > Amino acid metabolism

[Reactions]
  3-Hydroxyanthranilate => Cinnavalininate. 2 3-Hydroxyanthranilate + 4 Oxygen <=> Cinnavalininate + 2 Superoxide + 2 Hydrogen peroxide + 2 H+ (R02670, EC 1.11.1.21, 1.11.1.6). Catalysed by catalase: katE (KPNIH24_17950); catalase-peroxidase: KPNIH24_14440.
  Indolepyruvate => Indole-3-acetaldehyde. Indolepyruvate <=> Indole-3-acetaldehyde + CO2 (R01974, EC 4.1.1.74). Catalysed by indolepyruvate decarboxylase: KPNIH24_09625.
  2-Oxoadipate => Glutaryl-CoA. 2-Oxoadipate + CoA + NAD+ <=> Glutaryl-CoA + CO2 + NADH + H+ (R01933, EC 1.2.1.-). Catalysed by dihydrolipoyl dehydrogenase: KPNIH24_23810, KPNIH24_04240; 2-oxoglutarate dehydrogenase E2 component (dihydrolipoamide succinyltransferase): KPNIH24_20940.
  Crotonoyl-CoA => (S)-3-Hydroxybutanoyl-CoA. (S)-3-Hydroxybutanoyl-CoA <=> Crotonoyl-CoA + H2O (R03026, EC 4.2.1.17). Catalysed by enoyl-CoA hydratase: KPNIH24_16345; 3-hydroxyacyl-CoA dehydrogenase / enoyl-CoA hydratase / 3-hydroxybutyryl-CoA epimerase: fadJ (KPNIH24_09710); 3-hydroxyacyl-CoA dehydrogenase / enoyl-CoA hydratase / 3-hydroxybutyryl-CoA epimerase / enoyl-CoA isomerase: fadB (KPNIH24_00990).
  (S)-3-Hydroxybutanoyl-CoA => Acetoacetyl-CoA. (S)-3-Hydroxybutanoyl-CoA + NAD+ <=> Acetoacetyl-CoA + NADH + H+ (R01975, EC 1.1.1.35). Catalysed by 3-hydroxyacyl-CoA dehydrogenase / enoyl-CoA hydratase / 3-hydroxybutyryl-CoA epimerase: fadJ; 3-hydroxyacyl-CoA dehydrogenase / enoyl-CoA hydratase / 3-hydroxybutyryl-CoA epimerase / enoyl-CoA isomerase: fadB.
  Acetoacetyl-CoA => Acetyl-CoA. 2 Acetyl-CoA <=> CoA + Acetoacetyl-CoA (R00238, EC 2.3.1.9). Catalysed by acetyl-CoA C-acetyltransferase: KPNIH24_15135, KPNIH24_13270.
